# Galactose metabolism - Planctomyces sp. SH-PL14
KEGG pathway pls00052
Organism: Planctomyces sp. SH-PL14 (Prokaryotes > Bacteria > Planctomycetota > Planctomyces)
Genes are placed on KEGG's reference pathway by orthology. The organism may not use every step.
Class: Metabolism > Carbohydrate metabolism

UDP-Galf biosynthesis, UDP-Glc => UDP-Galf (module M01004, complete in this genome)
1) UDP-glucose <=> UDP-alpha-D-galactose (R00291, EC 5.1.3.2). Catalysed by UDP-glucose 4-epimerase: rfbE (VT03_24280), rmd (VT03_02700), strE_1 (VT03_08720), VT03_07475, VT03_26770.
2) UDP-alpha-D-galactose <=> UDP-alpha-D-galactofuranose (R00505, EC 5.4.99.9). Catalysed by UDP-galactopyranose mutase: glf (VT03_30565).

Galactose degradation, Leloir pathway, galactose => alpha-D-glucose-1P (module M00632, partly present)
1) D-Galactose <=> alpha-D-Galactose (R10619, EC 5.1.3.3). Catalysed by aldose 1-epimerase: mro (VT03_26875), galM (VT03_18560).
2) alpha-D-Galactose => alpha-D-Galactose 1-phosphate. Reaction R01092. No gene is listed for this step.
3) alpha-D-Galactose 1-phosphate + UDP-glucose <=> UDP-alpha-D-galactose + D-Glucose 1-phosphate. UDP-glucose + alpha-D-Galactose 1-phosphate <=> D-Glucose 1-phosphate + UDP-alpha-D-galactose (R00955, EC 2.7.7.12). Catalysed by UDPglucose--hexose-1-phosphate uridylyltransferase: galT (VT03_16615).
4) UDP-alpha-D-galactose <=> UDP-glucose. Reaction R00291 (rfbE, rmd, strE_1, VT03_07475, VT03_26770), as in step 1 of module M01004.

Further reactions
- D-Galactonate => 2-Dehydro-3-deoxy-D-galactonate. D-Galactonate <=> 2-Dehydro-3-deoxy-D-galactonate + H2O (R03033, EC 4.2.1.6). Catalysed by galactonate dehydratase: dgoD_2 (VT03_14730), dgoD_1 (VT03_12360).
- D-Tagatose 6-phosphate <=> D-Tagatose 1,6-bisphosphate. D-Tagatose 6-phosphate + ATP <=> D-Tagatose 1,6-bisphosphate + ADP (R03236, EC 2.7.1.11). Catalysed by ATP-dependent phosphofructokinase / diphosphate-dependent phosphofructokinase: pfp_2 (VT03_08090), pfp_1 (VT03_04925).
- alpha-D-Glucose <=> alpha-D-Glucose 6-phosphate. ATP + alpha-D-Glucose <=> ADP + alpha-D-Glucose 6-phosphate (R01786, EC 2.7.1.2). Catalysed by glucokinase: glcK (VT03_14020), glkA_1 (VT03_12175), glkA_2 (VT03_13745).
- Sucrose => D-Glucose + D-Fructose. Sucrose + H2O <=> D-Fructose + D-Glucose (R00801, EC 3.2.1.26). Catalysed by beta-fructofuranosidase: scrB (VT03_25015).
- Raffinose => Melibiose. Raffinose + H2O <=> Melibiose + D-Fructose (R02410, EC 3.2.1.26). Catalysed by beta-fructofuranosidase: scrB.
- Stachyose => D-Gal alpha 1->6D-Gal alpha 1->6D-Glucose. Stachyose + H2O <=> D-Gal alpha 1->6D-Gal alpha 1->6D-Glucose + D-Fructose (R03635, EC 3.2.1.26). Catalysed by beta-fructofuranosidase: scrB.

Modules complete in this genome
- UDP-Galf biosynthesis, UDP-Glc => UDP-Galf (M01004)
